Propanoate metabolism - Helicobacter pylori UM032
KEGG pathway hpyr00640
Organism: Helicobacter pylori UM032 (Prokaryotes > Bacteria > Campylobacterota > Helicobacter)
Derived from the reference map by orthology, which does not show that the pathway is active here.
Class: Metabolism > Carbohydrate metabolism

Reactions
* (Z)-But-2-ene-1,2,3-tricarboxylate <=> (2S,3R)-3-Hydroxybutane-1,2,3-tricarboxylate. (2S,3R)-3-Hydroxybutane-1,2,3-tricarboxylate <=> (Z)-But-2-ene-1,2,3-tricarboxylate + H2O (R04425, EC 4.2.1.99). Catalysed by aconitate hydratase 2 / 2-methylisocitrate dehydratase: K747_08120.
* Propanoyl-CoA <=> Propionyladenylate. Propionyladenylate + CoA <=> AMP + Propanoyl-CoA (R00926, EC 6.2.1.1). Catalysed by acetyl-CoA synthetase: K747_10705.
* Propionyladenylate <=> Propanoate. ATP + Propanoate <=> Diphosphate + Propionyladenylate (R01354, EC 6.2.1.1). Catalysed by acetyl-CoA synthetase: K747_10705.
* Propanoyl-CoA => 2-Oxobutanoate. 2 Oxidized ferredoxin + 2-Oxobutanoate + CoA <=> 2 Reduced ferredoxin + Propanoyl-CoA + CO2 + 2 H+ (R01199, EC 1.2.7.1). Catalysed by pyruvate ferredoxin oxidoreductase alpha subunit: K747_05490; pyruvate ferredoxin oxidoreductase beta subunit: K747_05485; pyruvate ferredoxin oxidoreductase delta subunit: porD (K747_05495); pyruvate ferredoxin oxidoreductase gamma subunit: porC (K747_05500).
* Propanoyl phosphate <=> Propanoyl-CoA. Propanoyl-CoA + Orthophosphate <=> Propanoyl phosphate + CoA (R00921, EC 2.3.1.8). Catalysed by phosphate acetyltransferase: K747_06400.
* Acetyl-CoA => Malonyl-CoA. ATP + Acetyl-CoA + HCO3- <=> ADP + Orthophosphate + Malonyl-CoA (R00742, EC 6.4.1.2). Catalysed by acetyl-CoA carboxylase, biotin carboxylase subunit: K747_05625; acetyl-CoA carboxylase carboxyl transferase subunit alpha: K747_06855; acetyl-CoA carboxylase carboxyl transferase subunit beta: K747_06165; acetyl-CoA carboxylase biotin carboxyl carrier protein: K747_05630.
